# Cardiolipin Biosynthesis CL(8:0/11:0/19:0/25:0) (SMP0667662)

Organism: Rattus norvegicus
Category: Metabolite Pathway / Metabolic
Propagated by homology from SMP0226750

## Summary
Cardiolipin (CL) is an important component of the inner mitochondrial membrane where it constitutes about 20% of the total lipid composition. It is essential for the optimal function of numerous enzymes that are involved in mitochondrial energy metabolism (Wikipedia). Cardiolipin biosynthesis occurs mainly in the mitochondria, but there also exists an alternative synthesis route for CDP-diacylglycerol that takes place in the endoplasmic reticulum. This second route may supplement this pathway. All membrane-localized enzymes are coloured dark green in the image. First, dihydroxyacetone phosphate (or glycerone phosphate) from glycolysis is used by the cytosolic enzyme glycerol-3-phosphate dehydrogenase [NAD(+)] to synthesize sn-glycerol 3-phosphate. Second, the mitochondrial outer membrane enzyme glycerol-3-phosphate acyltransferase esterifies an acyl-group to the sn-1 position of sn-glycerol 3-phosphate to form 1-acyl-sn-glycerol 3-phosphate (lysophosphatidic acid or LPA). Third, the enzyme 1-acyl-sn-glycerol-3-phosphate acyltransferase converts LPA into phosphatidic acid (PA or 1,2-diacyl-sn-glycerol 3-phosphate) by esterifying an acyl-group to the sn-2 position of the glycerol backbone. PA is then transferred to the inner mitochondrial membrane to continue cardiolipin synthesis. Fourth, magnesium-dependent phosphatidate cytidylyltransferase catalyzes the conversion of PA into CDP-diacylglycerol. Fifth, CDP-diacylglycerol--glycerol-3-phosphate 3-phosphatidyltransferase synthesizes phosphatidylglycerophosphate (PGP). Sixth, phosphatidylglycerophosphatase and protein-tyrosine phosphatase dephosphorylates PGP to form phosphatidylglycerol (PG). Last, cardiolipin synthase catalyzes the synthesis of cardiolipin by transferring a phosphatidyl group from a second CDP-diacylglycerol to PG. It requires a divalent metal cation cofactor.

## References
PMID 15057822, PMID 22673903, PMID 15489334, PMID 15632090